Cardiolipin Biosynthesis CL(18:1(11Z)/18:2(9Z,12Z)/20:0/20:4(5Z,8Z,11Z,14Z)) (SMP0085114, PW086132)

Organism: Caenorhabditis elegans
Category: Metabolite Pathway / Metabolic

Description:
Cardiolipin (CL) is an important component of the inner mitochondrial membrane where it constitutes about 20% of the total lipid composition. It is essential for the optimal function of numerous enzymes that are involved in mitochondrial energy metabolism (Wikipedia). Cardiolipin biosynthesis occurs mainly in the mitochondria, but there also exists an alternative synthesis route for CDP-diacylglycerol that takes place in the endoplasmic reticulum. This second route may supplement this pathway. All membrane-localized enzymes are coloured dark green in the image. First, dihydroxyacetone phosphate (or glycerone phosphate) from glycolysis is used by the cytosolic enzyme glycerol-3-phosphate dehydrogenase [NAD(+)] to synthesize sn-glycerol 3-phosphate. Second, the mitochondrial outer membrane enzyme glycerol-3-phosphate acyltransferase esterifies an acyl-group to the sn-1 position of sn-glycerol 3-phosphate to form 1-acyl-sn-glycerol 3-phosphate (lysophosphatidic acid or LPA). Third, the enzyme 1-acyl-sn-glycerol-3-phosphate acyltransferase converts LPA into phosphatidic acid (PA or 1,2-diacyl-sn-glycerol 3-phosphate) by esterifying an acyl-group to the sn-2 position of the glycerol backbone. PA is then transferred to the inner mitochondrial membrane to continue cardiolipin synthesis. Fourth, magnesium-dependent phosphatidate cytidylyltransferase catalyzes the conversion of PA into CDP-diacylglycerol. Fifth, CDP-diacylglycerol--glycerol-3-phosphate 3-phosphatidyltransferase synthesizes phosphatidylglycerophosphate (PGP). Sixth, phosphatidylglycerophosphatase and protein-tyrosine phosphatase dephosphorylates PGP to form phosphatidylglycerol (PG). Last, cardiolipin synthase catalyzes the synthesis of cardiolipin by transferring a phosphatidyl group from a second CDP-diacylglycerol to PG.

Reactions and transport:
1. NADH + Dihydroxyacetone phosphate + Hydrogen Ion => NAD + Glycerol 3-phosphate; catalysed by Glycerol-3-phosphate dehydrogenase [NAD(+)], cytoplasmic (gpdh-2)
2. Glycerol 3-phosphate + cis-Vaccenoyl-CoA => Coenzyme A + LPA(18:1(11Z)/0:0); catalysed by Probable glycerol-3-phosphate acyltransferase, mitochondrial (acl-6)
3. Linoleoyl-CoA + LPA(18:1(11Z)/0:0) => Coenzyme A + PA(18:1(11Z)/18:2(9Z,12Z)); catalysed by Putative 1-acyl-sn-glycerol-3-phosphate acyltransferase acl-1 (acl-1)
4. Transport: PA(18:1(11Z)/18:2(9Z,12Z)) [Mitochondrial Outer Membrane] => PA(18:1(11Z)/18:2(9Z,12Z)) [Mitochondrial Inner Membrane]
5. PA(18:1(11Z)/18:2(9Z,12Z)) + Cytidine triphosphate => CDP-DG(18:1(11Z)/18:2(9Z,12Z)) + Pyrophosphate; catalysed by Phosphatidate cytidylyltransferase (cdgs-1); EC 2.7.7.41
6. CDP-DG(18:1(11Z)/18:2(9Z,12Z)) + Glycerol 3-phosphate => Cytidine monophosphate + PGP(18:1(11Z)/18:2(9Z,12Z)); catalysed by CDP-diacylglycerol--glycerol-3-phosphate 3-phosphatidyltransferase (pgs-1); EC 2.7.8.5
7. PGP(18:1(11Z)/18:2(9Z,12Z)) + Water => PG(18:1(11Z)/18:2(9Z,12Z)) + Phosphate; catalysed by Uncharacterized protein (F13D11.3)
8. PG(18:1(11Z)/18:2(9Z,12Z)) + CDP-DG(20:0/20:4(5Z,8Z,11Z,14Z)) => Cytidine monophosphate + CL(18:1(11Z)/18:2(9Z,12Z)/20:0/20:4(5Z,8Z,11Z,14Z)); catalysed by Probable cardiolipin synthase (CMP-forming) (crls-1)

Linked pathways:
Glycolysis via Dihydroxyacetone phosphate

Proteins:
Probable glycerol-3-phosphate dehydrogenase 2 (gpdh-2, P34517); Probable cardiolipin synthase (CMP-forming) (crls-1, O01916); Uncharacterized protein (F13D11.3, Q19388); CDP-diacylglycerol--glycerol-3-phosphate 3-phosphatidyltransferase (pgs-1, Q9BL79); Phosphatidate cytidylyltransferase (cdgs-1, P53439); Putative 1-acyl-sn-glycerol-3-phosphate acyltransferase acl-1 (acl-1, Q93841); Probable glycerol-3-phosphate acyltransferase, mitochondrial (acl-6, Q22949)

Metabolites:
CDP-DG(18:1(11Z)/18:2(9Z,12Z)); CDP-DG(20:0/20:4(5Z,8Z,11Z,14Z)); CL(18:1(11Z)/18:2(9Z,12Z)/20:0/20:4(5Z,8Z,11Z,14Z)); Coenzyme A; Cytidine monophosphate; Cytidine triphosphate; Dihydroxyacetone phosphate; Glycerol 3-phosphate; Hydrogen Ion; LPA(18:1(11Z)/0:0); Linoleoyl-CoA; NAD; NADH; PA(18:1(11Z)/18:2(9Z,12Z)); PG(18:1(11Z)/18:2(9Z,12Z)); PGP(18:1(11Z)/18:2(9Z,12Z)); Phosphate; Pyrophosphate; Water; cis-Vaccenoyl-CoA

References:
PMID 22409430, PMID 28978773, PMID 26121959, PMID 7906398, PMID 9851916, PMID 24449268